AGORA2 Bacillus cereus VD022, a genome-scale metabolic model of Bacillus cereus VD022: subsystems with one or two reactions

D-Arginine and D-ornithine metabolism
- 2-Oxocarboxylate + D-arginine ⇌ 5-Guanidino-2-oxopentanoate + D-Amino acid + H+ in the cytosol. D-Arginine:2-oxoglutarate aminotransferase, encoded by WP_000312919.1 or WP_000648395.1.
- 2-Oxocarboxylate + D-ornithinium(1+) ⇌ 5-amino-2-oxopentanoic acid + D-Amino acid + H+ in the cytosol. D-Ornithine:2-oxoglutarate aminotransferase, encoded by WP_000648395.1 or WP_000312919.1.

Toluene degradation
- (Hydroxymethylphenyl)succinyl-CoA + NAD+ ⇌ Benzoylsuccinyl-CoA + H+ + NADH in the cytosol. (3S)-3-Hydroxyacyl-CoA:NAD+ oxidoreductase, encoded by WP_000486370.1 or IC1_RS26480.
- 4-Methylmuconolactone ⇌ 3-Methylmuconolactone in the cytosol. 4-Carboxymethyl-4-methylbut-2-en-1,4-olide methylmutase, encoded by WP_000839367.1.

Carbon fixation pathways in prokaryotes
- 3-hydroxypropanoyl-CoA(4-) ⇌ H2O + acryloyl-CoA(4-) in the cytosol. 3-Hydroxypropionyl-CoA hydro-lyase, encoded by WP_000911292.1 or IC1_RS01865 or WP_000406892.1 or WP_000025010.1 or WP_000787395.1 or WP_000914181.1.
- 3-hydroxypropanoyl-CoA(4-) + ADP + phosphate ⇌ 3-hydroxypropionate + ATP + CoA in the cytosol. 3-Hydroxypropionyl-CoA Synthatase, encoded by IC1_RS13030 or WP_000134894.1.

Glycine, serine and threonine metabolism
- 2-Aminobut-2-enoate + H2O ⇌ 2-Oxobutanoate + Ammonium in the cytosol. 2-Aminobut-2-enoate aminohydrolase (spontaneous), encoded by WP_001046576.1.

Tropane, piperidine and pyridine alkaloid biosynthesis
- Acetyl-CoA + Pseudotropine ⇌ Acetylpseudotropine + CoA in the cytosol. acetyl-CoA:pseudotropine O-acetyltransferase, encoded by WP_000764673.1 or IC1_RS03850.
- Acyl coenzyme A + Pseudotropine ⇌ CoA + H+ + O-Acylpseudotropine in the cytosol. acyl-CoA:pseudotropine O-acyltransferase, encoded by IC1_RS03850 or WP_000764673.1.

Phosphonate and phosphinate metabolism
- (2-Aminoethyl)phosphonate + Pyruvate → L-alanine + Phosphonoacetaldehyde in the cytosol. 2 aminoethylphosphonate pyruvate transaminase (EC 2.6.1.37), encoded by IC1_RS16665.

Indole alkaloid biosynthesis
- 17-O-Acetylnorajmaline + NADP+ ⇌ 1,2-Dihydrovomilenine + 2 H+ + NADPH in the cytosol. 17-O-acetylnorajmaline:NADP+ oxidoreductase, encoded by WP_000283361.1 or WP_000282581.1.

Atrazine degradation
- Biuret + H2O ⇌ Allophanate + Ammonium in the cytosol. biuret amidohydrolase, encoded by IC1_RS04810 or WP_000957043.1 or IC1_RS05355 or WP_000279470.1.
- Biuret + H2O + H+ ⇌ CO2 + Ammonium + Urea in the cytosol. Biuret amidohydrolase, encoded by WP_000279470.1 or WP_000957043.1 or IC1_RS05355 or IC1_RS04810.

C5-branched dibasic acid metabolism
- (3S)-Citryl-CoA ⇌ Acetyl-CoA + H+ + Oxaloacetate in the cytosol. (3S)-citryl-CoA oxaloacetate-lyase (acetyl-CoA-forming), encoded by IC1_RS32410.

Oxidative phosphorylation
- 4 H+ [cytosol] + 0.5 O2 [cytosol] + Ubiquinol-8 [cytosol] → H2O [cytosol] + 4 H+ [extracellular space] + Ubiquinone-8 [cytosol]. Cytochrome Cbb3 oxidase (Ubiquinol) (EC 1.10.3.10), encoded by 718223.3.1015_5.peg or 718223.3.1016_6.peg or 718223.3.1017_7.peg or 718223.3.1018_8.peg.
- H2O + Diphosphate → H+ + 2 phosphate in the cytosol. Inorganic Diphosphatase (EC 3.6.1.1), encoded by WP_000416871.1 or IC1_RS10700.

Polyketide sugar unit biosynthesis
- CDP-4-dehydro-3-6-dideoxy-D-glucose + H2O + NAD+ ⇌ CDP-4-dehydro-6-deoxy-D-glucose + H+ + NADH in the cytosol. CDP-4-dehydro-3,6-dideoxy-D-glucose:NAD+ 3-oxydoreductase, encoded by WP_000613081.1 or WP_000227610.1.
- CDP-4-dehydro-3-6-dideoxy-D-glucose + H2O + NADP+ ⇌ CDP-4-dehydro-6-deoxy-D-glucose + H+ + NADPH in the cytosol. CDP-4-dehydro-3,6-dideoxy-D-glucose:NADP+ 3-oxydoreductase, encoded by WP_000227610.1 or WP_000613081.1.

Nicotine degradation
- 2,3-Dimethylmalate ⇌ Propionate + Pyruvate in the cytosol. 2,3-Dimethylmalate pyruvate-lyase, encoded by WP_000963887.1.

tRNA Charging
- L-Glutamyl-tRNA(Glu) + H+ + NADPH → L-Glutamate 1-semialdehyde + NADP+ + tRNA (Glu) in the cytosol. glutamyl-tRNA reductase (EC 1.2.1.70), encoded by WP_000547869.1 or IC1_RS02090.
- ATP + L-glutamate + tRNA (Glu) → AMP + L-Glutamyl-tRNA(Glu) + Diphosphate in the cytosol. Glutamyl-tRNA synthetase (EC 6.1.1.17), encoded by IC1_RS31810.

Glycosphingolipid metabolism
- gibberellin A1(1-) + H2O → GA2 + D-Galactose in the cytosol. Beta-Galactosidase (EC 3.2.1.23), encoded by IC1_RS33405.

Arachidonic acid metabolism
- 5(S)-HPETE(1-) + 2 Reduced glutathione → 5(S)-HETE + Oxidized glutathione + H2O in the cytosol. Glutathione Peroxidase (EC 1.11.1.9), encoded by WP_000219434.1.

Biosynthesis of siderophore group nonribosomal peptides
- H2O + Isochorismate → 2,3-Dihydro-2,3-dihydroxybenzoate + Pyruvate in the cytosol. isochorismatase (EC 3.3.2.1), encoded by WP_000184442.1 or IC1_RS10060 or WP_001001093.1 or WP_001007261.1 or IC1_RS10055 or IC1_RS25765 or WP_000806311.1 or WP_000709528.1 or IC1_RS17980 or WP_000798738.1 or WP_000816791.1 or IC1_RS03395 or WP_000844922.1 or IC1_RS26100.
- Isochorismate → Pyruvate + Salicylic acid, o-Hydroxybenzoic acid in the cytosol. Isochorismate pyruvate-lyase (salicylate-forming) (EC 4.1.99.-), encoded by IC1_RS03655 or WP_000802106.1.

Taurine and hypotaurine metabolism
- L-cysteate(1-) + H+ → CO2 + Taurine in the cytosol. 3-Sulfoalanine Carboxy-Lyase (EC 4.1.1.15, 4.1.1.29), encoded by WP_001073008.1 or WP_000084895.1 or IC1_RS04875.
- L-arginine + Taurine ⇌ Ornithine + Taurocyamine in the cytosol. L-arginine:taurine amidinotransferase, encoded by IC1_RS08080 or WP_000667676.1 or IC1_RS27290.

Histone phosphorylation
- Protein serine ⇌ [Protein]-D-serine in the cytosol. [Protein]-L-serine epimerase, encoded by WP_000774005.1 or IC1_RS02005.
- ATP + Protein histidine → ADP + H+ + Protein N-pros-phosphohistidine in the cytosol. ATP:protein-L-histidine N(pi)-phosphotransferase, encoded by IC1_RS01310 or WP_000034583.1.

Limonene and pinene degradation
- cis-2-Methyl-5-isopropylhexa-2,5-dienal + H2O + NAD+ ⇌ cis-2-Methyl-5-isopropylhexa-2,5-dienoic acid + 2 H+ + NADH in the cytosol. cis-2-Methyl-5-isopropylhexa-2,5-dienal dehydrogenase, encoded by IC1_RS05925 or IC1_RS12720 or WP_000591707.1 or WP_000414849.1.
- H2O + NAD+ + trans-2-Methyl-5-isopropylhexa-2,5-dienal ⇌ 2 H+ + NADH + trans-2-Methyl-5-isopropylhexa-2,5-dienoic acid in the cytosol. trans-2-Methyl-5-isopropylhexa-2,5-dienal dehydrogenase, encoded by IC1_RS12720 or IC1_RS05925 or WP_000414849.1 or WP_000591707.1.

Primary amine metabolism
- H2O + N-Methyl-2-oxoglutaramate ⇌ 2-Oxoglutarate + methylammonium in the cytosol. N-Methyl-2-oxoglutaramate methylamidohydrolase, encoded by WP_000875337.1 or WP_000759452.1 or WP_000379186.1 or WP_000405391.1.

Naphthalene degradation
- 2-Methylnaphthalene + Fumarate → Naphthyl-2-methyl-succinic acid in the cytosol. Spore photoproduct lyase (EC 4.1.99.-), encoded by IC1_RS03655 or WP_000802106.1.
- Naphthyl-2-methyl-succinic acid + Succinyl-CoA ⇌ Naphthyl-2-methyl-succinyl-CoA + Succinate in the cytosol. Acetyl-CoA:acetoacetyl-CoA transferase, alpha subunit (EC 2.8.3.8) (EC 2.8.3.-), encoded by IC1_RS13270 and IC1_RS13265.

Cyanoamino acid metabolism
- (Z)-Phenylacetaldehyde oxime ⇌ Benzyl cyanide + H2O in the cytosol. (Z)-phenylacetaldehyde-oxime hydro-lyase, encoded by IC1_RS30595 or WP_000390595.1 or IC1_RS20205 or WP_014894784.1.

Aminophosphonate metabolism
- H2O + Phosphonoacetaldehyde → Acetaldehyde + phosphate in the cytosol. phosphonoacetaldehyde hydrolase (EC 3.11.1.1), encoded by IC1_RS16660 or WP_000687387.1.

Lipoate metabolism
- ATP + Lipoate ⇌ lipoyl-AMP(1-) + Diphosphate in the cytosol. RE1944 (EC 2.3.1.65), encoded by IC1_RS15600.

Carbon fixation in photosynthetic organisms
- H2O + Sedoheptulose 1,7-bisphosphate → phosphate + Sedoheptulose 7-phosphate in the cytosol. Sedoheptulose 1,7-bisphosphate 1-phosphohydrolase, encoded by WP_000861858.1.

Others
- ATP + Dephospho-CoA + H+ ⇌ Adenine + 2-(5-triphosphoribosyl)-3-dephospho-CoA in the cytosol. triphosphoribosyl-dephospho-CoA synthase, encoded by IC1_RS05230 or WP_000517539.1 or IC1_RS23720.
- H2O + Peptide-L-methionine + Oxidized thioredoxin ⇌ Peptide-L-methionine (R)-S-oxide + Reduced thioredoxin in the cytosol. Peptide-methionine thioredoxin-disulfide S-oxidoreductase, encoded by IC1_RS23120.